A KEGG organism pathway
Organism: Wolbachia endosymbiont of Diaphorina citri (Prokaryotes > Bacteria > Alphaproteobacteria > Wolbachia)
Derived from the reference map by orthology, which does not show that the pathway is active here.
Only part of this genome's gene assignments is listed here.

Reactions
L-Glutamate => L-Glutamine. ATP + L-Glutamate + Ammonia <=> ADP + Orthophosphate + L-Glutamine (R00253, EC 6.3.1.2). Catalysed by glutamine synthetase: FK497_07805.
L-Glutamine => Ammonia + L-Glutamate. L-Glutamine + H2O <=> L-Glutamate + Ammonia (R00256, EC 3.5.1.2, 6.3.5.5). Catalysed by carbamoyl-phosphate synthase large subunit: carB (FK497_03355); carbamoyl-phosphate synthase small subunit: carA (FK497_01635); phosphoribosylformylglycinamidine synthase subunit PurQ / glutaminase: FK497_03065.
L-Glutamine => Carbamoyl phosphate. 2 ATP + L-Glutamine + HCO3- + H2O <=> 2 ADP + Orthophosphate + L-Glutamate + Carbamoyl phosphate (R00575, EC 6.3.5.5). Catalysed by carbamoyl-phosphate synthase large subunit: carB; carbamoyl-phosphate synthase small subunit: carA.
L-Glutamine => D-Glucosamine 6-phosphate. L-Glutamine + D-Fructose 6-phosphate <=> L-Glutamate + D-Glucosamine 6-phosphate (R00768, EC 2.6.1.16). Catalysed by glutamine---fructose-6-phosphate transaminase (isomerizing): glmS (FK497_01275).
(S)-1-Pyrroline-5-carboxylate <=> L-Glutamate. (S)-1-Pyrroline-5-carboxylate + NAD+ + 2 H2O <=> L-Glutamate + NADH + H+ (R00707, EC 1.2.1.88). Catalysed by RHH-type transcriptional regulator, proline utilization regulon repressor / proline dehydrogenase / delta 1-pyrroline-5-carboxylate dehydrogenase: putA (FK497_01965).
(S)-1-Pyrroline-5-carboxylate <=> L-Glutamate. (S)-1-Pyrroline-5-carboxylate + NADP+ + 2 H2O <=> L-Glutamate + NADPH + H+ (R00708, EC 1.2.1.88). Catalysed by RHH-type transcriptional regulator, proline utilization regulon repressor / proline dehydrogenase / delta 1-pyrroline-5-carboxylate dehydrogenase: putA.
L-Aspartate <=> Oxaloacetate. L-Aspartate + 2-Oxoglutarate <=> Oxaloacetate + L-Glutamate (R00355, EC 2.6.1.1). Catalysed by aspartate aminotransferase: FK497_03015.
N6-(1,2-Dicarboxyethyl)-AMP => Fumarate. N6-(1,2-Dicarboxyethyl)-AMP <=> Fumarate + AMP (R01083, EC 4.3.2.2). Catalysed by adenylosuccinate lyase: FK497_04155.

This pathway is Alanine, aspartate and glutamate metabolism - Wolbachia endosymbiont of Diaphorina citri.
KEGG pathway wenc00250
Class: Metabolism > Amino acid metabolism
